One subsystem of eciCW773-integrated (HanhanXioyoge/ECOMAP), a genome-scale metabolic model of Corynebacterium glutamicum ATCC 13032: 33 reactions and 28 genes.
The model file names no subsystems; reactions are grouped by the subsystem or pathway that their identifiers have in BiGG, VMH, KEGG or MetaCyc, so a group may be only a fragment of its pathway.

reaction | equation | compartment | EC | gene rule | PMID
ATP synthase (four protons for one ATP) | ADP [cytosol] + 4 H+ [extracellular space] + Phosphate [cytosol] + 0.421958 prot_Q8NR51 [cytosol] + 0.112819 prot_H7C6C1 [cytosol] + 0.292986 prot_Q79VG9 [cytosol] + 0.401153 prot_Q7DIC8 [cytosol] + 2.44796 prot_Q79VG7 [cytosol] + 0.496389 prot_Q79VG6 [cytosol] + 2.18908 prot_P42464 [cytosol] + 0.181722 prot_Q9ETA7 [cytosol] => ATP [cytosol] + H2O [cytosol] + 3 H+ [cytosol] | several | 3.6.3.14 | Cgl1213 and Cgl1211 and Cgl1210 and Cgl1208 and Cgl1212 and Cgl1209 and Cgl1207 and Cgl1206 | -
ATP synthase (four protons for one ATP) (reversible) | ATP [cytosol] + H2O [cytosol] + 3 H+ [cytosol] + 0.0216389 prot_Q8NR51 [cytosol] + 0.00578561 prot_H7C6C1 [cytosol] + 0.0150249 prot_Q79VG9 [cytosol] + 0.0205719 prot_Q7DIC8 [cytosol] + 0.125536 prot_Q79VG7 [cytosol] + 0.0254558 prot_Q79VG6 [cytosol] + 0.112261 prot_P42464 [cytosol] + 0.00931909 prot_Q9ETA7 [cytosol] => ADP [cytosol] + 4 H+ [extracellular space] + Phosphate [cytosol] | several | 3.6.3.14 | Cgl1213 and Cgl1211 and Cgl1210 and Cgl1208 and Cgl1212 and Cgl1209 and Cgl1207 and Cgl1206 | -
Carnitine-CoA Ligase | ATP + CoA + L-Carnitine + 0.469777 prot_Q8NR59 => ADP + L-Carnitinyl-CoA + Phosphate | cytosol | - | Cgl1198 | -
D-Carnitine-CoA Ligase | ATP + CoA + D-Carnitine + 0.469777 prot_Q8NR59 => ADP + D-carnitinyl-CoA + Phosphate | cytosol | - | Cgl1198 | -
Crotonobetaine-CoA Ligase | ATP + CoA + crotonobetaine + 1.31598 prot_Q8NR59 => ADP + Crotonobetainyl-CoA + Phosphate | cytosol | - | Cgl1198 | -
cytochrome oxidase bd (ubiquinol-8: 2 protons) | 2 H+ [cytosol] + 0.5 O2 [cytosol] + Ubiquinol-8 [cytosol] + 0.00311694 prot_Q9AEL8 [cytosol] + 0.00215903 prot_Q8NNK3 [cytosol] + 0.00550444 prot_Q8NNK2 [cytosol] + 0.00904194 prot_Q79VD7 [cytosol] => H2O [cytosol] + 2 H+ [extracellular space] + Ubiquinone-8 [cytosol] | several | 1.9.3.1 | Cgl2194 and Cgl2523 and Cgl2195 and Cgl2192 | -
cytochrome oxidase bo3 (ubiquinol-8: 4 protons) | 4 H+ [cytosol] + 0.5 O2 [cytosol] + Ubiquinol-8 [cytosol] + 0.00311694 prot_Q9AEL8 [cytosol] + 0.00215903 prot_Q8NNK3 [cytosol] + 0.00550444 prot_Q8NNK2 [cytosol] + 0.00904194 prot_Q79VD7 [cytosol] => H2O [cytosol] + 4 H+ [extracellular space] + Ubiquinone-8 [cytosol] | several | 1.9.3.1 | Cgl2194 and Cgl2523 and Cgl2195 and Cgl2192 | -
glycerol-3-phosphate dehydrogenase (ubiquinone-8) | Glycerol 3-phosphate + Ubiquinone-8 + 4.96477 prot_Q8NQ08 => Dihydroxyacetone phosphate + Ubiquinol-8 | cytosol | 1.1.99.5 | Cgl1646 | -
hydrogenase (ubiquinone-8: 2 protons) | H2 [cytosol] + 2 H+ [cytosol] + Ubiquinone-8 [cytosol] => 2 H+ [extracellular space] + Ubiquinol-8 [cytosol] | several | 1.18.99.1 | - | -
D-lactate dehydrogenase | D-Lactate + Ubiquinone-8 + 0.0118006 prot_Q8NRY8 => Pyruvate + Ubiquinol-8 | cytosol | 1.1.2.4 | Cgl0901 | -
pyruvate oxidase | H2O + Pyruvate + Ubiquinone-8 + 2.77378 prot_Q8NMG5 => Acetate + CO2 + Ubiquinol-8 | cytosol | 1.2.2.2 | Cgl2610 | -
L-Lactate dehydrogenase (ubiquinone) | L-Lactate + Ubiquinone-8 + 0.0258286 prot_Q8NLM3 => Pyruvate + Ubiquinol-8 | cytosol | 1.1.2.3 | Cgl2918 | -
NADH dehydrogenase (ubiquinone-8 & 3 protons) | 4 H+ [cytosol] + NADH [cytosol] + Ubiquinone-8 [cytosol] + 0.114271 prot_Q8NTN7 [cytosol] + 0.122337 prot_Q8NM51 [cytosol] + 0.0659785 prot_Q8NM49 [cytosol] => 3 H+ [extracellular space] + NAD+ [cytosol] + Ubiquinol-8 [cytosol] | several | 1.6.5.3 | Cgl2729 and Cgl2731 and Cgl0269 | -
NADH dehydrogenase (ubiquinone-8 ) | H+ + NADH + Ubiquinone-8 + 0.0235564 prot_Q8NTH2 => NAD+ + Ubiquinol-8 | cytosol | 1.6.5.3 | Cgl0335 | -
Nitrate reductase (Ubiquinol-8) | 2 H+ [cytosol] + Nitrate [cytosol] + Ubiquinol-8 [cytosol] + 0.763484 prot_Q8NR71 [cytosol] + 0.71817 prot_Q8NR70 [cytosol] + 1.55756 prot_Q8NR69 [cytosol] + 3.65521 prot_Q8NR68 [cytosol] => H2O [cytosol] + 2 H+ [extracellular space] + Nitrite [cytosol] + Ubiquinone-8 [cytosol] | several | 1.7.99.4 | Cgl1186 and Cgl1187 and Cgl1188 and Cgl1189 | -
nitrite Reductase (NADH) | 5 H+ + 3 NADH + Nitrite => 2 H2O + 3 NAD+ + Ammonium | cytosol | 1.7.1.15, 1.7.1.4 | - | -
succinate dehydrogenase (irreversible) | Ubiquinone-8 + Succinate => Fumarate + Ubiquinol-8 | cytosol | 1.3.99.1 | - | -
thioredoxin reductase (NADPH) | H+ + NADPH + Oxidized thioredoxin + 0.00283594 prot_Q8NLG6 + 0.0118944 prot_Q8NL59 => NADP+ + Reduced thioredoxin | cytosol | 1.8.1.9 | Cgl3090 and Cgl2976 | -
cytochrome oxidase bd (menaquinol-8: 2 protons) | 2 H+ [cytosol] + Menaquinol 8 [cytosol] + 0.5 O2 [cytosol] + 0.00311694 prot_Q9AEL8 [cytosol] + 0.00215903 prot_Q8NNK3 [cytosol] + 0.00550444 prot_Q8NNK2 [cytosol] + 0.00904194 prot_Q79VD7 [cytosol] => H2O [cytosol] + 2 H+ [extracellular space] + Menaquinone 8 [cytosol] | several | 1.9.3.1 | Cgl2194 and Cgl2523 and Cgl2195 and Cgl2192 | -
glycerol-3-phosphate dehydrogenase (menaquinone-8) | Glycerol 3-phosphate + Menaquinone 8 => Dihydroxyacetone phosphate + Menaquinol 8 | cytosol | 1.1.99.5 | - | -
Dimethyl sulfoxide reductase (Menaquinol 8) | Dimethyl sulfoxide [extracellular space] + Menaquinol 8 [cytosol] => Dimethyl sulfide [extracellular space] + H2O [extracellular space] + Menaquinone 8 [cytosol] | several | - | - | -
Hydrogenase (menaquinone8: 2 protons) | H2 [cytosol] + 2 H+ [cytosol] + Menaquinone 8 [cytosol] => 2 H+ [extracellular space] + Menaquinol 8 [cytosol] | several | 1.18.99.1 | - | -
Nitrate reductase (Menaquinol-8) | 2 H+ [cytosol] + Menaquinol 8 [cytosol] + Nitrate [cytosol] => H2O [cytosol] + 2 H+ [extracellular space] + Menaquinone 8 [cytosol] + Nitrite [cytosol] | several | - | - | -
L-Lactate dehydrogenase (menaquinone) | L-Lactate + Menaquinone 8 + 0.0258286 prot_Q8NLM3 => Menaquinol 8 + Pyruvate | cytosol | 1.1.2.3 | Cgl2918 | -
Trimethylamine N-oxide reductase (menaquinol 8) | H+ [extracellular space] + Menaquinol 8 [cytosol] + Trimethylamine N-oxide [extracellular space] => H2O [extracellular space] + Menaquinone 8 [cytosol] + trimethylamine [extracellular space] | several | - | - | -
NADH dehydrogenase (menaquinone-8 & 0 protons) | H+ + Menaquinone 8 + NADH + 0.0120983 prot_Q79VG1 => Menaquinol 8 + NAD+ | cytosol | 1.6.99.3 | Cgl1465 | -
NADH dehydrogenase (menaquinone-8 & 3 protons) | 4 H+ [cytosol] + Menaquinone 8 [cytosol] + NADH [cytosol] + 0.114271 prot_Q8NTN7 [cytosol] + 0.122337 prot_Q8NM51 [cytosol] + 0.0659785 prot_Q8NM49 [cytosol] => 3 H+ [extracellular space] + Menaquinol 8 [cytosol] + NAD+ [cytosol] | several | 1.6.5.3 | Cgl2729 and Cgl2731 and Cgl0269 | -
Dimethyl sulfoxide reductase (Demethylmenaquinol 8) | 2-Demethylmenaquinol 8 [cytosol] + Dimethyl sulfoxide [extracellular space] => 2-Demethylmenaquinone 8 [cytosol] + Dimethyl sulfide [extracellular space] + H2O [extracellular space] | several | - | - | -
glycerol-3-phosphate dehydrogenase (demethylmenaquinone-8) | 2-Demethylmenaquinone 8 + Glycerol 3-phosphate => 2-Demethylmenaquinol 8 + Dihydroxyacetone phosphate | cytosol | 1.1.99.5 | - | -
Trimethylamine N-oxide reductase (demethylmenaquinol 8) | 2-Demethylmenaquinol 8 [cytosol] + H+ [extracellular space] + Trimethylamine N-oxide [extracellular space] => 2-Demethylmenaquinone 8 [cytosol] + H2O [extracellular space] + trimethylamine [extracellular space] | several | - | - | -
Hydrogenase (Demethylmenaquinone-8: 2 protons) | 2-Demethylmenaquinone 8 [cytosol] + H2 [cytosol] + 2 H+ [cytosol] => 2-Demethylmenaquinol 8 [cytosol] + 2 H+ [extracellular space] | several | 1.18.99.1 | - | -
NADH dehydrogenase (demethylmenaquinone-8 & 3 protons) | 2-Demethylmenaquinone 8 [cytosol] + 4 H+ [cytosol] + NADH [cytosol] + 0.114271 prot_Q8NTN7 [cytosol] + 0.122337 prot_Q8NM51 [cytosol] + 0.0659785 prot_Q8NM49 [cytosol] => 2-Demethylmenaquinol 8 [cytosol] + 3 H+ [extracellular space] + NAD+ [cytosol] | several | 1.6.5.3 | Cgl2729 and Cgl2731 and Cgl0269 | -
NADH dehydrogenase (demethylmenaquinone-8 & 0 protons) | 2-Demethylmenaquinone 8 + H+ + NADH => 2-Demethylmenaquinol 8 + NAD+ | cytosol | 1.6.5.3 | - | -

Genes: Cgl1213, Cgl1211, Cgl1210, Cgl1208, Cgl1212, Cgl1209, Cgl1207, Cgl1206, Cgl1198, Cgl2194, Cgl2523, Cgl2195, Cgl2192, Cgl1646, Cgl0901, Cgl2918, Cgl1465, Cgl2729, Cgl2731, Cgl0269, Cgl0335, Cgl1186, Cgl1187, Cgl1188, Cgl1189, Cgl2610, Cgl3090, Cgl2976

Subsystem: Oxidative Phosphorylation